1400053.0 (lanl/friendlyNets): Lipopolysaccharide biosynthesis
Organism: Bacteroidales bacterium CF
18 reactions and 15 genes.
The model file names no subsystems; reactions are grouped by the subsystem or pathway that their identifiers have in BiGG, VMH, KEGG or MetaCyc, so a group may be only a fragment of its pathway.

1. phosphoenolpyruvate:D-arabinose-5-phosphate C-(1-carboxyvinyl)transferase (phosphate-hydrolysing, 2-carboxy-2-oxoethyl-forming) (rxn02331_c0), EC 2.5.1.55, 4.1.2.16
   H2O + Phosphoenolpyruvate + D-Arabinose5-phosphate -> 3-Deoxy-D-manno-octulosonate8-phosphate + Phosphate  (cytosol)
   Genes: AGY53654.1

2. 3-Deoxy-D-manno-octulosonate-8-phosphate 8-phosphohydrolase (rxn02404_c0), EC 3.1.3.45
   H2O + 3-Deoxy-D-manno-octulosonate8-phosphate -> KDO + Phosphate  (cytosol)
   Genes: AGY53636.1

3. CTP:3-deoxy-D-manno-octulosonate cytidylyltransferase (rxn02405_c0), EC 2.7.7.38
   CTP + KDO -> CMP-KDO + PPi + H+  (cytosol)
   Genes: AGY52705.1

4. CMP-3-deoxy-D-manno-oct-2-ulosonate:(KDO)-lipid IVA 3-deoxy-D-manno-oct-2-ulosonate transferase (rxn03439_c0), EC 2.4.99.13
   KDO-lipid IV(A) + CMP-KDO <-> kdo2-lipid iva + CMP + H+  (cytosol)
   Genes: AGY52844.1

5. Endotoxin Synthesis (lauroyl transferase) (rxn06865_c0), EC 2.3.1.-, 2.3.1.241
   kdo2-lipid iva + Dodecanoyl-ACP -> Lauroyl-KDO2-lipid IV(A) + ACP  (cytosol)

6. Endotoxin Synthesis (myristoyl transferase) (rxn06848_c0), EC 2.3.1.-
   Lauroyl-KDO2-lipid IV(A) + Myristoyl-ACP -> kdo2-lipid a + ACP  (cytosol)

7. CMP-3-deoxy-D-manno-oct-2-ulosonate:lipid IVA 3-deoxy-D-manno-oct-2-ulosonate transferase (rxn03182_c0), EC 2.4.99.12
   CMP-KDO + Lipid IV(A) <-> CMP + H+ + KDO-lipid IV(A)  (cytosol)
   Genes: AGY52844.1

8. (R)-3-Hydroxytetradecanoly-[acyl-carrier-protein]:UDP-N-acetyl-glucosamine 3-O-(3-hydroxytetradecanoyl)transferase (rxn06729_c0), EC 2.3.1.129
   UDP-N-acetylglucosamine + H+ + HMA -> UDP-3-O-(beta-hydroxymyristoyl)-N-acetylglucosamine + ACP  (cytosol)
   Genes: AGY54102.1 or AGY53359.1 or AGY53859.1 or AGY54417.1 or AGY53883.1

9. UDP-3-O-[(3R)-3-hydroxymyristoyl]-N-acetylglucosamine amidohydrolase (rxn03146_c0), EC 3.5.1.108
   UDP-3-O-(beta-hydroxymyristoyl)-N-acetylglucosamine + H2O <-> Acetate + UDP-3-O-(beta-hydroxymyristoyl)-D-glucosamine  (cytosol)
   Genes: AGY53358.1

10. (3R)-3-hydroxymyristoyl-[acyl-carrier protein]:UDP-3-O-[(3R)-3-hydroxymyristoyl]-alpha-D-glucosamine N-acetyltransferase (rxn06723_c0), EC 2.3.1.191
   UDP-3-O-(beta-hydroxymyristoyl)-D-glucosamine + HMA -> UDP-2,3-bis(3-hydroxytetradecanoyl)glucosamine + ACP  (cytosol)
   Genes: AGY53357.1

11. UDP-2,3-bis(3-hydroxytetradecanoyl)glucosamine:2,3-bis-(3-hydroxytetradecanoyl)-alpha-D-glucosaminyl-1-phosphate 2,3-bis(3-hydroxytetradecanoyl)-glucosaminyltransferase (rxn03159_c0), EC 2.4.1.182
   UDP-2,3-bis(3-hydroxytetradecanoyl)glucosamine + Lipid X <-> UDP + Lipid A disaccharide  (cytosol)
   Genes: AGY53260.1 or AGY53532.1

12. ATP:2,3,2',3'-tetrakis(3-hydroxytetradecanoyl)-D-glucosaminyl-beta-D-1,6-glucosaminyl-alpha-phosphate 4-O'-phosphotransferase (rxn03181_c0), EC 2.7.1.130
   Lipid A disaccharide + ATP -> Lipid IV(A) + ADP + H+  (cytosol)
   Genes: AGY52857.1

13. UDP-2,3-bis[(3R)-3-hydroxymyristoyl]-alpha-D-glucosamine 2,3-bis[(3R)-3-hydroxymyristoyl]-beta-D-glucosaminyl 1-phosphate phosphohydrolase (rxn03130_c0), EC 3.6.1.54
   H2O + UDP-2,3-bis(3-hydroxytetradecanoyl)glucosamine -> 2 H+ + UMP + Lipid X  (cytosol)
   Genes: AGY54410.1

14. D-glycero-beta-D-manno-heptose-7-phosphate aldose-ketose-isomerase (rxn03917_c0), EC 5.3.1.28
   Sedoheptulose7-phosphate -> D-Glycero-D-manno-heptose7-phosphate  (cytosol)

15. ATP:D-glycero-beta-D-manno-heptose 7-phosphate 1-phosphotransferase (rxn03918_c0), EC 2.7.1.167
   D-Glycero-D-manno-heptose7-phosphate + ATP -> D-Glycero-D-manno-heptose1-7-bisphosphate + ADP + H+  (cytosol)

16. D-glycero-beta-D-manno-heptose 1,7-bisphosphate 7-phosphohydrolase (rxn03919_c0), EC 3.1.3.82
   H2O + D-Glycero-D-manno-heptose1-7-bisphosphate -> D-Glycero-D-manno-heptose1-phosphate + Phosphate  (cytosol)

17. ATP:D-glycero-beta-D-manno-heptose 1-phosphate adenylyltransferase (rxn03916_c0), EC 2.7.7.70
   ATP + D-Glycero-D-manno-heptose1-phosphate -> ADP-D-glycero-D-manno-heptose + PPi  (cytosol)

18. ADP-D-glycero-D-manno-heptose 6-epimerase (rxn03511_c0), EC 5.1.3.20
   ADP-D-glycero-D-manno-heptose -> ADP-L-glycero-D-manno-heptose  (cytosol)

Genes: AGY52857.1, AGY53654.1, AGY53636.1, AGY53260.1, AGY53532.1, AGY53357.1, AGY53358.1, AGY52705.1, AGY52844.1, AGY54102.1, AGY53359.1, AGY53859.1, AGY54417.1, AGY53883.1, AGY54410.1